Reactions with no subsystem in Saccharomyces cerevisiae S288C (part 123 of 154)
Subsystem of pcYeast (hongzhonglu/Unified_Yeast_GEMs_Database), a genome-scale metabolic model of Saccharomyces cerevisiae S288C. It holds 16594 reactions and 677 genes.

14367. biosynthesis of YNL284C Peptide (YNL284C_translation)
   1290 H2O + 644 ATP + 646 GTP + 4 Ala-tRNA(GCA) + 2 Ala-tRNA(GCC) + 3 Ala-tRNA(GCG) + 10 Ala-tRNA(GCU) + 9 Arg-tRNA(AGA) + 5 Arg-tRNA(CGU) + 6 Asn-tRNA(AAC) + 7 Asn-tRNA(AAU) + 2 Asp-tRNA(GAC) + 8 Asp-tRNA(GAU) + 10 Gln-tRNA(CAA) + 3 Gln-tRNA(CAG) + 10 Glu-tRNA(GAA) + 6 Glu-tRNA(GAG) + 2 Gly-tRNA(GGC) + 2 Gly-tRNA(GGG) + 18 Gly-tRNA(GGU) + 3 His-tRNA(CAC) + 3 His-tRNA(CAU) + 3 Ile-tRNA(AUA) + 3 Ile-tRNA(AUC) + 10 Ile-tRNA(AUU) + 8 Leu-tRNA(CUA) + 2 Leu-tRNA(CUC) + 2 Leu-tRNA(CUG) + 4 Leu-tRNA(CUU) + 11 Leu-tRNA(UUA) + 7 Leu-tRNA(UUG) + 22 Lys-tRNA(AAA) + 17 Lys-tRNA(AAG) + Met1-tRNA(AUG1) + 6 Met2-tRNA(AUG) + 5 Phe-tRNA(UUC) + 11 Phe-tRNA(UUU) + 6 Pro-tRNA(CCA) + 3 Pro-tRNA(CCC) + 2 Pro-tRNA(CCU) + 4 Ser-tRNA(AGC) + 3 Ser-tRNA(UCA) + 3 Ser-tRNA(UCC) + 3 Ser-tRNA(UCG) + 7 Ser-tRNA(UCU) + 6 Thr-tRNA(ACA) + 2 Thr-tRNA(ACC) + 4 Thr-tRNA(ACU) + 4 Trp-tRNA(UGG) + 6 Tyr-tRNA(UAC) + 3 Tyr-tRNA(UAU) + 8 Val-tRNA(GUA) + Val-tRNA(GUC) + 2 Val-tRNA(GUG) + 6 Val-tRNA(GUU) + 5 Arg-tRNA(AGG) + 2 Arg-tRNA(CGC) + 7 Gly-tRNA(GGA) + 5 Pro-tRNA(CCG) + 3 Ser-tRNA(AGU) + Thr-tRNA(ACG) + Arg-tRNA(CGA) => 1290 H+ + 1290 phosphate + 644 ADP + 646 GDP + 22 tRNA(AAA) + 6 tRNA(AAC) + 17 tRNA(AAG) + 7 tRNA(AAU) + 6 tRNA(ACA) + 2 tRNA(ACC) + 4 tRNA(ACU) + 9 tRNA(AGA) + 4 tRNA(AGC) + 3 tRNA(AUA) + 3 tRNA(AUC) + 6 tRNA(AUG) + tRNA(AUG1) + 10 tRNA(AUU) + 10 tRNA(CAA) + 3 tRNA(CAC) + 3 tRNA(CAG) + 3 tRNA(CAU) + 6 tRNA(CCA) + 3 tRNA(CCC) + 2 tRNA(CCU) + 5 tRNA(CGU) + 8 tRNA(CUA) + 2 tRNA(CUC) + 2 tRNA(CUG) + 4 tRNA(CUU) + 10 tRNA(GAA) + 2 tRNA(GAC) + 6 tRNA(GAG) + 8 tRNA(GAU) + 4 tRNA(GCA) + 2 tRNA(GCC) + 3 tRNA(GCG) + 10 tRNA(GCU) + 2 tRNA(GGC) + 2 tRNA(GGG) + 18 tRNA(GGU) + 8 tRNA(GUA) + tRNA(GUC) + 2 tRNA(GUG) + 6 tRNA(GUU) + 6 tRNA(UAC) + 3 tRNA(UAU) + 3 tRNA(UCA) + 3 tRNA(UCC) + 3 tRNA(UCG) + 7 tRNA(UCU) + 4 tRNA(UGG) + 11 tRNA(UUA) + 5 tRNA(UUC) + 7 tRNA(UUG) + 11 tRNA(UUU) + tRNA(ACG) + 5 tRNA(AGG) + 3 tRNA(AGU) + 5 tRNA(CCG) + 2 tRNA(CGC) + 7 tRNA(GGA) + tRNA(CGA) + YNL284C_peptide  (cytoplasm)
   Genes: Ribosome

14368. biosynthesis of YBL038W Peptide (YBL038W_translation)
   1006 H2O + 540 ATP + 466 GTP + 5 Ala-tRNA(GCA) + 2 Ala-tRNA(GCC) + Ala-tRNA(GCG) + 3 Ala-tRNA(GCU) + 8 Arg-tRNA(AGA) + 4 Arg-tRNA(CGU) + 5 Asn-tRNA(AAC) + 9 Asn-tRNA(AAU) + 3 Asp-tRNA(GAC) + 5 Asp-tRNA(GAU) + 4 Gln-tRNA(CAA) + 3 Gln-tRNA(CAG) + 11 Glu-tRNA(GAA) + Gly-tRNA(GGC) + 4 Gly-tRNA(GGG) + 11 Gly-tRNA(GGU) + His-tRNA(CAC) + 4 His-tRNA(CAU) + 4 Ile-tRNA(AUA) + 3 Ile-tRNA(AUC) + 4 Ile-tRNA(AUU) + Leu-tRNA(CUA) + Leu-tRNA(CUC) + 3 Leu-tRNA(CUG) + Leu-tRNA(CUU) + 9 Leu-tRNA(UUA) + 6 Leu-tRNA(UUG) + 12 Lys-tRNA(AAA) + 15 Lys-tRNA(AAG) + Met1-tRNA(AUG1) + 5 Met2-tRNA(AUG) + 7 Phe-tRNA(UUC) + 5 Phe-tRNA(UUU) + 5 Pro-tRNA(CCA) + 3 Pro-tRNA(CCC) + 3 Pro-tRNA(CCU) + Ser-tRNA(AGC) + 2 Ser-tRNA(UCA) + 5 Ser-tRNA(UCC) + 2 Ser-tRNA(UCU) + 5 Thr-tRNA(ACA) + 2 Thr-tRNA(ACC) + 3 Thr-tRNA(ACU) + 2 Trp-tRNA(UGG) + 3 Tyr-tRNA(UAC) + 5 Tyr-tRNA(UAU) + 5 Val-tRNA(GUA) + 2 Val-tRNA(GUC) + 3 Val-tRNA(GUG) + 4 Val-tRNA(GUU) + 5 Arg-tRNA(AGG) + Arg-tRNA(CGG) + 2 Cys-tRNA(UGU) + 5 Gly-tRNA(GGA) + 2 Ser-tRNA(AGU) + Arg-tRNA(CGA) => 1006 H+ + 1006 phosphate + 540 ADP + 466 GDP + 12 tRNA(AAA) + 5 tRNA(AAC) + 15 tRNA(AAG) + 9 tRNA(AAU) + 5 tRNA(ACA) + 2 tRNA(ACC) + 3 tRNA(ACU) + 8 tRNA(AGA) + tRNA(AGC) + 4 tRNA(AUA) + 3 tRNA(AUC) + 5 tRNA(AUG) + tRNA(AUG1) + 4 tRNA(AUU) + 4 tRNA(CAA) + tRNA(CAC) + 3 tRNA(CAG) + 4 tRNA(CAU) + 5 tRNA(CCA) + 3 tRNA(CCC) + 3 tRNA(CCU) + 4 tRNA(CGU) + tRNA(CUA) + tRNA(CUC) + 3 tRNA(CUG) + tRNA(CUU) + 11 tRNA(GAA) + 3 tRNA(GAC) + 5 tRNA(GAU) + 5 tRNA(GCA) + 2 tRNA(GCC) + tRNA(GCG) + 3 tRNA(GCU) + tRNA(GGC) + 4 tRNA(GGG) + 11 tRNA(GGU) + 5 tRNA(GUA) + 2 tRNA(GUC) + 3 tRNA(GUG) + 4 tRNA(GUU) + 3 tRNA(UAC) + 5 tRNA(UAU) + 2 tRNA(UCA) + 5 tRNA(UCC) + 2 tRNA(UCU) + 2 tRNA(UGG) + 9 tRNA(UUA) + 7 tRNA(UUC) + 6 tRNA(UUG) + 5 tRNA(UUU) + 5 tRNA(AGG) + 2 tRNA(AGU) + tRNA(CGG) + 5 tRNA(GGA) + 2 tRNA(UGU) + tRNA(CGA) + YBL038W_peptide  (cytoplasm)
   Genes: Ribosome

14369. biosynthesis of YJL063C Peptide (YJL063C_translation)
   1005 H2O + 527 ATP + 478 GTP + 8 Ala-tRNA(GCA) + 3 Ala-tRNA(GCC) + 6 Ala-tRNA(GCG) + 3 Ala-tRNA(GCU) + 2 Arg-tRNA(AGA) + Arg-tRNA(CGU) + 8 Asn-tRNA(AAC) + 3 Asn-tRNA(AAU) + 5 Asp-tRNA(GAC) + 3 Asp-tRNA(GAU) + 3 Gln-tRNA(CAA) + 9 Gln-tRNA(CAG) + 10 Glu-tRNA(GAA) + 6 Glu-tRNA(GAG) + Gly-tRNA(GGC) + Gly-tRNA(GGG) + 3 Gly-tRNA(GGU) + His-tRNA(CAC) + 6 His-tRNA(CAU) + 2 Ile-tRNA(AUA) + 4 Ile-tRNA(AUC) + 4 Ile-tRNA(AUU) + 4 Leu-tRNA(CUA) + 5 Leu-tRNA(CUC) + 3 Leu-tRNA(CUG) + 4 Leu-tRNA(CUU) + 6 Leu-tRNA(UUA) + 9 Leu-tRNA(UUG) + 7 Lys-tRNA(AAA) + 14 Lys-tRNA(AAG) + Met1-tRNA(AUG1) + 6 Met2-tRNA(AUG) + Phe-tRNA(UUC) + 3 Phe-tRNA(UUU) + 2 Pro-tRNA(CCA) + 5 Pro-tRNA(CCC) + 3 Pro-tRNA(CCU) + 2 Ser-tRNA(AGC) + 4 Ser-tRNA(UCA) + 7 Ser-tRNA(UCC) + 2 Ser-tRNA(UCG) + 4 Ser-tRNA(UCU) + 4 Thr-tRNA(ACA) + Thr-tRNA(ACC) + 2 Trp-tRNA(UGG) + 3 Tyr-tRNA(UAC) + 2 Tyr-tRNA(UAU) + 8 Val-tRNA(GUC) + 6 Val-tRNA(GUG) + 2 Val-tRNA(GUU) + 9 Arg-tRNA(AGG) + 4 Arg-tRNA(CGG) + Cys-tRNA(UGC) + Cys-tRNA(UGU) + Gly-tRNA(GGA) + 2 Pro-tRNA(CCG) + 2 Ser-tRNA(AGU) + 6 Thr-tRNA(ACG) => 1005 H+ + 1005 phosphate + 527 ADP + 478 GDP + 7 tRNA(AAA) + 8 tRNA(AAC) + 14 tRNA(AAG) + 3 tRNA(AAU) + 4 tRNA(ACA) + tRNA(ACC) + 2 tRNA(AGA) + 2 tRNA(AGC) + 2 tRNA(AUA) + 4 tRNA(AUC) + 6 tRNA(AUG) + tRNA(AUG1) + 4 tRNA(AUU) + 3 tRNA(CAA) + tRNA(CAC) + 9 tRNA(CAG) + 6 tRNA(CAU) + 2 tRNA(CCA) + 5 tRNA(CCC) + 3 tRNA(CCU) + tRNA(CGU) + 4 tRNA(CUA) + 5 tRNA(CUC) + 3 tRNA(CUG) + 4 tRNA(CUU) + 10 tRNA(GAA) + 5 tRNA(GAC) + 6 tRNA(GAG) + 3 tRNA(GAU) + 8 tRNA(GCA) + 3 tRNA(GCC) + 6 tRNA(GCG) + 3 tRNA(GCU) + tRNA(GGC) + tRNA(GGG) + 3 tRNA(GGU) + 8 tRNA(GUC) + 6 tRNA(GUG) + 2 tRNA(GUU) + 3 tRNA(UAC) + 2 tRNA(UAU) + 4 tRNA(UCA) + 7 tRNA(UCC) + 2 tRNA(UCG) + 4 tRNA(UCU) + 2 tRNA(UGG) + 6 tRNA(UUA) + tRNA(UUC) + 9 tRNA(UUG) + 3 tRNA(UUU) + 6 tRNA(ACG) + 9 tRNA(AGG) + 2 tRNA(AGU) + 2 tRNA(CCG) + 4 tRNA(CGG) + tRNA(GGA) + tRNA(UGC) + tRNA(UGU) + YJL063C_peptide  (cytoplasm)
   Genes: Ribosome

14370. biosynthesis of YCR046C Peptide (YCR046C_translation)
   685 H2O + 345 ATP + 340 GTP + 2 Ala-tRNA(GCA) + 6 Ala-tRNA(GCC) + Ala-tRNA(GCU) + 9 Arg-tRNA(AGA) + 4 Asn-tRNA(AAC) + 8 Asp-tRNA(GAC) + 2 Asp-tRNA(GAU) + 3 Gln-tRNA(CAA) + 4 Gln-tRNA(CAG) + Glu-tRNA(GAA) + 4 Glu-tRNA(GAG) + 3 Gly-tRNA(GGC) + Gly-tRNA(GGG) + 2 Gly-tRNA(GGU) + 2 His-tRNA(CAC) + 4 Ile-tRNA(AUA) + 6 Ile-tRNA(AUC) + 3 Ile-tRNA(AUU) + 2 Leu-tRNA(CUA) + 3 Leu-tRNA(CUC) + 4 Leu-tRNA(CUG) + 2 Leu-tRNA(CUU) + 7 Leu-tRNA(UUG) + 5 Lys-tRNA(AAA) + 10 Lys-tRNA(AAG) + Met1-tRNA(AUG1) + 2 Met2-tRNA(AUG) + 2 Phe-tRNA(UUU) + 2 Pro-tRNA(CCA) + 4 Pro-tRNA(CCC) + Pro-tRNA(CCU) + 2 Ser-tRNA(AGC) + 2 Ser-tRNA(UCA) + 3 Ser-tRNA(UCC) + 7 Ser-tRNA(UCG) + Ser-tRNA(UCU) + 2 Thr-tRNA(ACA) + 4 Thr-tRNA(ACC) + 2 Trp-tRNA(UGG) + 7 Tyr-tRNA(UAC) + 6 Val-tRNA(GUC) + 7 Val-tRNA(GUG) + 2 Val-tRNA(GUU) + 4 Arg-tRNA(AGG) + 3 Arg-tRNA(CGC) + 2 Arg-tRNA(CGG) + Cys-tRNA(UGC) + Gly-tRNA(GGA) + Pro-tRNA(CCG) + Ser-tRNA(AGU) + Thr-tRNA(ACG) => 685 H+ + 685 phosphate + 345 ADP + 340 GDP + 5 tRNA(AAA) + 4 tRNA(AAC) + 10 tRNA(AAG) + 2 tRNA(ACA) + 4 tRNA(ACC) + 9 tRNA(AGA) + 2 tRNA(AGC) + 4 tRNA(AUA) + 6 tRNA(AUC) + 2 tRNA(AUG) + tRNA(AUG1) + 3 tRNA(AUU) + 3 tRNA(CAA) + 2 tRNA(CAC) + 4 tRNA(CAG) + 2 tRNA(CCA) + 4 tRNA(CCC) + tRNA(CCU) + 2 tRNA(CUA) + 3 tRNA(CUC) + 4 tRNA(CUG) + 2 tRNA(CUU) + tRNA(GAA) + 8 tRNA(GAC) + 4 tRNA(GAG) + 2 tRNA(GAU) + 2 tRNA(GCA) + 6 tRNA(GCC) + tRNA(GCU) + 3 tRNA(GGC) + tRNA(GGG) + 2 tRNA(GGU) + 6 tRNA(GUC) + 7 tRNA(GUG) + 2 tRNA(GUU) + 7 tRNA(UAC) + 2 tRNA(UCA) + 3 tRNA(UCC) + 7 tRNA(UCG) + tRNA(UCU) + 2 tRNA(UGG) + 7 tRNA(UUG) + 2 tRNA(UUU) + tRNA(ACG) + 4 tRNA(AGG) + tRNA(AGU) + tRNA(CCG) + 3 tRNA(CGC) + 2 tRNA(CGG) + tRNA(GGA) + tRNA(UGC) + YCR046C_peptide  (cytoplasm)
   Genes: Ribosome

14371. biosynthesis of YJL096W Peptide (YJL096W_translation)
   699 H2O + 375 ATP + 324 GTP + 3 Ala-tRNA(GCA) + Ala-tRNA(GCC) + Ala-tRNA(GCG) + 3 Ala-tRNA(GCU) + 8 Arg-tRNA(AGA) + 2 Arg-tRNA(CGU) + 3 Asn-tRNA(AAC) + 5 Asn-tRNA(AAU) + 2 Asp-tRNA(GAC) + 3 Asp-tRNA(GAU) + 3 Gln-tRNA(CAA) + 2 Glu-tRNA(GAA) + 3 Glu-tRNA(GAG) + Gly-tRNA(GGC) + Gly-tRNA(GGG) + 3 Gly-tRNA(GGU) + 4 His-tRNA(CAU) + 3 Ile-tRNA(AUA) + 4 Ile-tRNA(AUC) + 4 Ile-tRNA(AUU) + 4 Leu-tRNA(CUA) + 3 Leu-tRNA(CUG) + Leu-tRNA(CUU) + 6 Leu-tRNA(UUA) + 3 Leu-tRNA(UUG) + 8 Lys-tRNA(AAA) + 7 Lys-tRNA(AAG) + Met1-tRNA(AUG1) + 2 Met2-tRNA(AUG) + 5 Phe-tRNA(UUC) + Phe-tRNA(UUU) + 7 Pro-tRNA(CCA) + Pro-tRNA(CCU) + Ser-tRNA(AGC) + 3 Ser-tRNA(UCA) + Ser-tRNA(UCC) + 2 Ser-tRNA(UCU) + 6 Thr-tRNA(ACA) + 4 Thr-tRNA(ACC) + 9 Thr-tRNA(ACU) + Trp-tRNA(UGG) + Tyr-tRNA(UAC) + 4 Tyr-tRNA(UAU) + 2 Val-tRNA(GUA) + Val-tRNA(GUC) + 3 Val-tRNA(GUG) + 4 Val-tRNA(GUU) + 3 Arg-tRNA(AGG) + Arg-tRNA(CGG) + Gly-tRNA(GGA) + 5 Ser-tRNA(AGU) + Thr-tRNA(ACG) => 699 H+ + 699 phosphate + 375 ADP + 324 GDP + 8 tRNA(AAA) + 3 tRNA(AAC) + 7 tRNA(AAG) + 5 tRNA(AAU) + 6 tRNA(ACA) + 4 tRNA(ACC) + 9 tRNA(ACU) + 8 tRNA(AGA) + tRNA(AGC) + 3 tRNA(AUA) + 4 tRNA(AUC) + 2 tRNA(AUG) + tRNA(AUG1) + 4 tRNA(AUU) + 3 tRNA(CAA) + 4 tRNA(CAU) + 7 tRNA(CCA) + tRNA(CCU) + 2 tRNA(CGU) + 4 tRNA(CUA) + 3 tRNA(CUG) + tRNA(CUU) + 2 tRNA(GAA) + 2 tRNA(GAC) + 3 tRNA(GAG) + 3 tRNA(GAU) + 3 tRNA(GCA) + tRNA(GCC) + tRNA(GCG) + 3 tRNA(GCU) + tRNA(GGC) + tRNA(GGG) + 3 tRNA(GGU) + 2 tRNA(GUA) + tRNA(GUC) + 3 tRNA(GUG) + 4 tRNA(GUU) + tRNA(UAC) + 4 tRNA(UAU) + 3 tRNA(UCA) + tRNA(UCC) + 2 tRNA(UCU) + tRNA(UGG) + 6 tRNA(UUA) + 5 tRNA(UUC) + 3 tRNA(UUG) + tRNA(UUU) + tRNA(ACG) + 3 tRNA(AGG) + 5 tRNA(AGU) + tRNA(CGG) + tRNA(GGA) + YJL096W_peptide  (cytoplasm)
   Genes: Ribosome

14372. biosynthesis of YNL177C Peptide (YNL177C_translation)
   1302 H2O + 682 ATP + 620 GTP + 6 Ala-tRNA(GCA) + 2 Ala-tRNA(GCG) + 9 Ala-tRNA(GCU) + 10 Arg-tRNA(AGA) + 3 Arg-tRNA(CGU) + 3 Asn-tRNA(AAC) + 9 Asn-tRNA(AAU) + 3 Asp-tRNA(GAC) + 8 Asp-tRNA(GAU) + 6 Gln-tRNA(CAA) + 8 Gln-tRNA(CAG) + 16 Glu-tRNA(GAA) + 3 Glu-tRNA(GAG) + 5 Gly-tRNA(GGC) + 4 Gly-tRNA(GGG) + 5 Gly-tRNA(GGU) + 2 His-tRNA(CAC) + 5 His-tRNA(CAU) + 9 Ile-tRNA(AUA) + 4 Ile-tRNA(AUC) + 12 Ile-tRNA(AUU) + 7 Leu-tRNA(CUA) + Leu-tRNA(CUC) + Leu-tRNA(CUG) + 5 Leu-tRNA(CUU) + 10 Leu-tRNA(UUA) + 7 Leu-tRNA(UUG) + 19 Lys-tRNA(AAA) + 11 Lys-tRNA(AAG) + Met1-tRNA(AUG1) + 2 Met2-tRNA(AUG) + 4 Phe-tRNA(UUC) + 3 Phe-tRNA(UUU) + 5 Pro-tRNA(CCA) + Pro-tRNA(CCC) + 4 Pro-tRNA(CCU) + 4 Ser-tRNA(AGC) + 5 Ser-tRNA(UCA) + Ser-tRNA(UCC) + 3 Ser-tRNA(UCG) + 13 Ser-tRNA(UCU) + 7 Thr-tRNA(ACA) + Thr-tRNA(ACC) + Thr-tRNA(ACU) + 5 Trp-tRNA(UGG) + 4 Tyr-tRNA(UAC) + 5 Tyr-tRNA(UAU) + 9 Val-tRNA(GUA) + 3 Val-tRNA(GUC) + 5 Val-tRNA(GUU) + 8 Arg-tRNA(AGG) + Arg-tRNA(CGC) + 3 Cys-tRNA(UGU) + 8 Gly-tRNA(GGA) + Pro-tRNA(CCG) + 5 Ser-tRNA(AGU) + 3 Thr-tRNA(ACG) + Arg-tRNA(CGA) => 1302 H+ + 1302 phosphate + 682 ADP + 620 GDP + 19 tRNA(AAA) + 3 tRNA(AAC) + 11 tRNA(AAG) + 9 tRNA(AAU) + 7 tRNA(ACA) + tRNA(ACC) + tRNA(ACU) + 10 tRNA(AGA) + 4 tRNA(AGC) + 9 tRNA(AUA) + 4 tRNA(AUC) + 2 tRNA(AUG) + tRNA(AUG1) + 12 tRNA(AUU) + 6 tRNA(CAA) + 2 tRNA(CAC) + 8 tRNA(CAG) + 5 tRNA(CAU) + 5 tRNA(CCA) + tRNA(CCC) + 4 tRNA(CCU) + 3 tRNA(CGU) + 7 tRNA(CUA) + tRNA(CUC) + tRNA(CUG) + 5 tRNA(CUU) + 16 tRNA(GAA) + 3 tRNA(GAC) + 3 tRNA(GAG) + 8 tRNA(GAU) + 6 tRNA(GCA) + 2 tRNA(GCG) + 9 tRNA(GCU) + 5 tRNA(GGC) + 4 tRNA(GGG) + 5 tRNA(GGU) + 9 tRNA(GUA) + 3 tRNA(GUC) + 5 tRNA(GUU) + 4 tRNA(UAC) + 5 tRNA(UAU) + 5 tRNA(UCA) + tRNA(UCC) + 3 tRNA(UCG) + 13 tRNA(UCU) + 5 tRNA(UGG) + 10 tRNA(UUA) + 4 tRNA(UUC) + 7 tRNA(UUG) + 3 tRNA(UUU) + 3 tRNA(ACG) + 8 tRNA(AGG) + 5 tRNA(AGU) + tRNA(CCG) + tRNA(CGC) + 8 tRNA(GGA) + 3 tRNA(UGU) + tRNA(CGA) + YNL177C_peptide  (cytoplasm)
   Genes: Ribosome

14373. biosynthesis of YDR405W Peptide (YDR405W_translation)
   1124 H2O + 596 ATP + 528 GTP + 5 Ala-tRNA(GCA) + 7 Ala-tRNA(GCC) + 2 Ala-tRNA(GCG) + 5 Arg-tRNA(AGA) + 4 Arg-tRNA(CGU) + 12 Asn-tRNA(AAC) + 2 Asn-tRNA(AAU) + 8 Asp-tRNA(GAC) + 5 Asp-tRNA(GAU) + 2 Gln-tRNA(CAA) + 7 Gln-tRNA(CAG) + 13 Glu-tRNA(GAA) + 8 Glu-tRNA(GAG) + 5 Gly-tRNA(GGC) + 2 Gly-tRNA(GGG) + Gly-tRNA(GGU) + 2 His-tRNA(CAC) + 4 His-tRNA(CAU) + 7 Ile-tRNA(AUA) + 6 Ile-tRNA(AUC) + 4 Ile-tRNA(AUU) + 4 Leu-tRNA(CUA) + 3 Leu-tRNA(CUC) + 4 Leu-tRNA(CUG) + 4 Leu-tRNA(CUU) + 2 Leu-tRNA(UUA) + 5 Leu-tRNA(UUG) + 12 Lys-tRNA(AAA) + 12 Lys-tRNA(AAG) + Met1-tRNA(AUG1) + 6 Met2-tRNA(AUG) + 7 Phe-tRNA(UUC) + 4 Phe-tRNA(UUU) + 4 Pro-tRNA(CCA) + 6 Pro-tRNA(CCC) + 5 Pro-tRNA(CCU) + 4 Ser-tRNA(AGC) + 3 Ser-tRNA(UCA) + 3 Ser-tRNA(UCC) + Ser-tRNA(UCG) + 4 Thr-tRNA(ACA) + Thr-tRNA(ACC) + Thr-tRNA(ACU) + 3 Trp-tRNA(UGG) + 5 Tyr-tRNA(UAC) + 5 Tyr-tRNA(UAU) + 3 Val-tRNA(GUA) + 3 Val-tRNA(GUC) + 4 Val-tRNA(GUG) + 3 Val-tRNA(GUU) + 3 Arg-tRNA(AGG) + 3 Arg-tRNA(CGC) + 2 Arg-tRNA(CGG) + 2 Cys-tRNA(UGC) + 5 Gly-tRNA(GGA) + 3 Pro-tRNA(CCG) + 2 Ser-tRNA(AGU) + 7 Thr-tRNA(ACG) + 3 Arg-tRNA(CGA) => 1124 H+ + 1124 phosphate + 596 ADP + 528 GDP + 12 tRNA(AAA) + 12 tRNA(AAC) + 12 tRNA(AAG) + 2 tRNA(AAU) + 4 tRNA(ACA) + tRNA(ACC) + tRNA(ACU) + 5 tRNA(AGA) + 4 tRNA(AGC) + 7 tRNA(AUA) + 6 tRNA(AUC) + 6 tRNA(AUG) + tRNA(AUG1) + 4 tRNA(AUU) + 2 tRNA(CAA) + 2 tRNA(CAC) + 7 tRNA(CAG) + 4 tRNA(CAU) + 4 tRNA(CCA) + 6 tRNA(CCC) + 5 tRNA(CCU) + 4 tRNA(CGU) + 4 tRNA(CUA) + 3 tRNA(CUC) + 4 tRNA(CUG) + 4 tRNA(CUU) + 13 tRNA(GAA) + 8 tRNA(GAC) + 8 tRNA(GAG) + 5 tRNA(GAU) + 5 tRNA(GCA) + 7 tRNA(GCC) + 2 tRNA(GCG) + 5 tRNA(GGC) + 2 tRNA(GGG) + tRNA(GGU) + 3 tRNA(GUA) + 3 tRNA(GUC) + 4 tRNA(GUG) + 3 tRNA(GUU) + 5 tRNA(UAC) + 5 tRNA(UAU) + 3 tRNA(UCA) + 3 tRNA(UCC) + tRNA(UCG) + 3 tRNA(UGG) + 2 tRNA(UUA) + 7 tRNA(UUC) + 5 tRNA(UUG) + 4 tRNA(UUU) + 7 tRNA(ACG) + 3 tRNA(AGG) + 2 tRNA(AGU) + 3 tRNA(CCG) + 3 tRNA(CGC) + 2 tRNA(CGG) + 5 tRNA(GGA) + 2 tRNA(UGC) + 3 tRNA(CGA) + YDR405W_peptide  (cytoplasm)
   Genes: Ribosome

14374. biosynthesis of YPL173W Peptide (YPL173W_translation)
   1279 H2O + 683 ATP + 596 GTP + 5 Ala-tRNA(GCA) + 2 Ala-tRNA(GCG) + 8 Ala-tRNA(GCU) + 10 Arg-tRNA(AGA) + Arg-tRNA(CGU) + 4 Asn-tRNA(AAC) + 6 Asn-tRNA(AAU) + 6 Asp-tRNA(GAC) + 13 Asp-tRNA(GAU) + 7 Gln-tRNA(CAA) + 14 Glu-tRNA(GAA) + 8 Glu-tRNA(GAG) + 2 Gly-tRNA(GGC) + 4 Gly-tRNA(GGG) + 3 Gly-tRNA(GGU) + His-tRNA(CAC) + 4 His-tRNA(CAU) + 6 Ile-tRNA(AUA) + Ile-tRNA(AUC) + 11 Ile-tRNA(AUU) + 4 Leu-tRNA(CUA) + 2 Leu-tRNA(CUU) + 4 Leu-tRNA(UUA) + 8 Leu-tRNA(UUG) + 20 Lys-tRNA(AAA) + 15 Lys-tRNA(AAG) + Met1-tRNA(AUG1) + 7 Met2-tRNA(AUG) + 7 Phe-tRNA(UUC) + 5 Phe-tRNA(UUU) + 11 Pro-tRNA(CCA) + 3 Pro-tRNA(CCC) + 9 Pro-tRNA(CCU) + 3 Ser-tRNA(AGC) + 4 Ser-tRNA(UCA) + 4 Ser-tRNA(UCC) + Ser-tRNA(UCG) + 5 Ser-tRNA(UCU) + 8 Thr-tRNA(ACA) + 3 Thr-tRNA(ACC) + 3 Thr-tRNA(ACU) + 4 Trp-tRNA(UGG) + 3 Tyr-tRNA(UAC) + 3 Tyr-tRNA(UAU) + 13 Val-tRNA(GUA) + Val-tRNA(GUC) + 3 Val-tRNA(GUG) + 8 Val-tRNA(GUU) + 4 Arg-tRNA(AGG) + Arg-tRNA(CGC) + Cys-tRNA(UGC) + 5 Gly-tRNA(GGA) + 4 Ser-tRNA(AGU) + 3 Thr-tRNA(ACG) + Arg-tRNA(CGA) => 1279 H+ + 1279 phosphate + 683 ADP + 596 GDP + 20 tRNA(AAA) + 4 tRNA(AAC) + 15 tRNA(AAG) + 6 tRNA(AAU) + 8 tRNA(ACA) + 3 tRNA(ACC) + 3 tRNA(ACU) + 10 tRNA(AGA) + 3 tRNA(AGC) + 6 tRNA(AUA) + tRNA(AUC) + 7 tRNA(AUG) + tRNA(AUG1) + 11 tRNA(AUU) + 7 tRNA(CAA) + tRNA(CAC) + 4 tRNA(CAU) + 11 tRNA(CCA) + 3 tRNA(CCC) + 9 tRNA(CCU) + tRNA(CGU) + 4 tRNA(CUA) + 2 tRNA(CUU) + 14 tRNA(GAA) + 6 tRNA(GAC) + 8 tRNA(GAG) + 13 tRNA(GAU) + 5 tRNA(GCA) + 2 tRNA(GCG) + 8 tRNA(GCU) + 2 tRNA(GGC) + 4 tRNA(GGG) + 3 tRNA(GGU) + 13 tRNA(GUA) + tRNA(GUC) + 3 tRNA(GUG) + 8 tRNA(GUU) + 3 tRNA(UAC) + 3 tRNA(UAU) + 4 tRNA(UCA) + 4 tRNA(UCC) + tRNA(UCG) + 5 tRNA(UCU) + 4 tRNA(UGG) + 4 tRNA(UUA) + 7 tRNA(UUC) + 8 tRNA(UUG) + 5 tRNA(UUU) + 3 tRNA(ACG) + 4 tRNA(AGG) + 4 tRNA(AGU) + tRNA(CGC) + 5 tRNA(GGA) + tRNA(UGC) + tRNA(CGA) + YPL173W_peptide  (cytoplasm)
   Genes: Ribosome

14375. biosynthesis of YNL005C Peptide (YNL005C_translation)
   1545 H2O + 801 ATP + 744 GTP + 8 Ala-tRNA(GCA) + 3 Ala-tRNA(GCC) + 2 Ala-tRNA(GCG) + 6 Ala-tRNA(GCU) + 10 Arg-tRNA(AGA) + 8 Arg-tRNA(CGU) + 3 Asn-tRNA(AAC) + 12 Asn-tRNA(AAU) + 6 Asp-tRNA(GAC) + 13 Asp-tRNA(GAU) + 7 Gln-tRNA(CAA) + 3 Gln-tRNA(CAG) + 22 Glu-tRNA(GAA) + 10 Glu-tRNA(GAG) + 3 Gly-tRNA(GGC) + 2 Gly-tRNA(GGG) + 5 Gly-tRNA(GGU) + 2 His-tRNA(CAC) + 5 His-tRNA(CAU) + 4 Ile-tRNA(AUA) + Ile-tRNA(AUC) + 12 Ile-tRNA(AUU) + 6 Leu-tRNA(CUA) + Leu-tRNA(CUC) + 2 Leu-tRNA(CUG) + 7 Leu-tRNA(CUU) + 13 Leu-tRNA(UUA) + 12 Leu-tRNA(UUG) + 24 Lys-tRNA(AAA) + 20 Lys-tRNA(AAG) + Met1-tRNA(AUG1) + 2 Met2-tRNA(AUG) + 8 Phe-tRNA(UUC) + 9 Phe-tRNA(UUU) + 2 Pro-tRNA(CCA) + 2 Pro-tRNA(CCC) + 8 Pro-tRNA(CCU) + 3 Ser-tRNA(AGC) + 4 Ser-tRNA(UCA) + 5 Ser-tRNA(UCC) + 4 Ser-tRNA(UCG) + 11 Ser-tRNA(UCU) + 6 Thr-tRNA(ACA) + 5 Thr-tRNA(ACC) + 2 Thr-tRNA(ACU) + 2 Trp-tRNA(UGG) + 5 Tyr-tRNA(UAC) + 9 Tyr-tRNA(UAU) + 3 Val-tRNA(GUA) + 3 Val-tRNA(GUC) + 4 Val-tRNA(GUG) + 8 Val-tRNA(GUU) + 13 Arg-tRNA(AGG) + 2 Arg-tRNA(CGG) + 2 Cys-tRNA(UGU) + 5 Gly-tRNA(GGA) + 8 Ser-tRNA(AGU) + 3 Thr-tRNA(ACG) => 1545 H+ + 1545 phosphate + 801 ADP + 744 GDP + 24 tRNA(AAA) + 3 tRNA(AAC) + 20 tRNA(AAG) + 12 tRNA(AAU) + 6 tRNA(ACA) + 5 tRNA(ACC) + 2 tRNA(ACU) + 10 tRNA(AGA) + 3 tRNA(AGC) + 4 tRNA(AUA) + tRNA(AUC) + 2 tRNA(AUG) + tRNA(AUG1) + 12 tRNA(AUU) + 7 tRNA(CAA) + 2 tRNA(CAC) + 3 tRNA(CAG) + 5 tRNA(CAU) + 2 tRNA(CCA) + 2 tRNA(CCC) + 8 tRNA(CCU) + 8 tRNA(CGU) + 6 tRNA(CUA) + tRNA(CUC) + 2 tRNA(CUG) + 7 tRNA(CUU) + 22 tRNA(GAA) + 6 tRNA(GAC) + 10 tRNA(GAG) + 13 tRNA(GAU) + 8 tRNA(GCA) + 3 tRNA(GCC) + 2 tRNA(GCG) + 6 tRNA(GCU) + 3 tRNA(GGC) + 2 tRNA(GGG) + 5 tRNA(GGU) + 3 tRNA(GUA) + 3 tRNA(GUC) + 4 tRNA(GUG) + 8 tRNA(GUU) + 5 tRNA(UAC) + 9 tRNA(UAU) + 4 tRNA(UCA) + 5 tRNA(UCC) + 4 tRNA(UCG) + 11 tRNA(UCU) + 2 tRNA(UGG) + 13 tRNA(UUA) + 8 tRNA(UUC) + 12 tRNA(UUG) + 9 tRNA(UUU) + 3 tRNA(ACG) + 13 tRNA(AGG) + 8 tRNA(AGU) + 2 tRNA(CGG) + 5 tRNA(GGA) + 2 tRNA(UGU) + YNL005C_peptide  (cytoplasm)
   Genes: Ribosome

14376. biosynthesis of YMR193W Peptide (YMR193W_translation)